A KEGG organism pathway
Organism: Rickettsia rickettsii Colombia (Prokaryotes > Bacteria > Alphaproteobacteria > Rickettsia)
Genes are placed on KEGG's reference pathway by orthology. The organism may not use every step.

## Reaction sequence 1
(1) GTP => Formamidopyrimidine nucleoside triphosphate. GTP + H2O <=> Formamidopyrimidine nucleoside triphosphate (R00428, EC 3.5.4.16). Catalysed by GTP cyclohydrolase IA: folE (RPL_02965).
(2) Formamidopyrimidine nucleoside triphosphate => 2,5-Diaminopyrimidine nucleoside triphosphate. Formamidopyrimidine nucleoside triphosphate + H2O <=> 2,5-Diaminopyrimidine nucleoside triphosphate + Formate (R05046, EC 3.5.4.16). Catalysed by GTP cyclohydrolase IA: folE.
(3) 2,5-Diaminopyrimidine nucleoside triphosphate <=> 2,5-Diamino-6-(5'-triphosphoryl-3',4'-trihydroxy-2'-oxopentyl)-amino-4-oxopyrimidine (R05048, EC 3.5.4.16). Catalysed by GTP cyclohydrolase IA: folE.
(4) 2,5-Diamino-6-(5'-triphosphoryl-3',4'-trihydroxy-2'-oxopentyl)-amino-4-oxopyrimidine => 7,8-Dihydroneopterin 3'-triphosphate. 7,8-Dihydroneopterin 3'-triphosphate + H2O <=> 2,5-Diamino-6-(5'-triphosphoryl-3',4'-trihydroxy-2'-oxopentyl)-amino-4-oxopyrimidine (R04639, EC 3.5.4.16). Catalysed by GTP cyclohydrolase IA: folE.
(5) 7,8-Dihydroneopterin 3'-triphosphate => 6-Carboxy-5,6,7,8-tetrahydropterin. 7,8-Dihydroneopterin 3'-triphosphate + H2O <=> 6-Carboxy-5,6,7,8-tetrahydropterin + Acetaldehyde + Triphosphate (R09959, EC 4.1.2.50). Catalysed by 6-pyruvoyltetrahydropterin/6-carboxytetrahydropterin synthase: RPL_01275.
(6) 6-Carboxy-5,6,7,8-tetrahydropterin => 7-Carboxy-7-carbaguanine. 6-Carboxy-5,6,7,8-tetrahydropterin <=> 7-Carboxy-7-carbaguanine + Ammonia (R10002, EC 4.3.99.3). Catalysed by 7-carboxy-7-deazaguanine synthase: RPL_05190.
(7) 7-Carboxy-7-carbaguanine => 7-Cyano-7-carbaguanine. 2 ATP + Ammonia + 7-Carboxy-7-carbaguanine <=> 2 AMP + 2 Diphosphate + 7-Cyano-7-carbaguanine (R09978, EC 6.3.4.20). Catalysed by 7-cyano-7-deazaguanine synthase: RPL_05980.
(8) 7-Cyano-7-carbaguanine => 7-Aminomethyl-7-carbaguanine. 7-Aminomethyl-7-carbaguanine + 2 NADP+ <=> 7-Cyano-7-carbaguanine + 2 NADPH + 2 H+ (R07605, EC 1.7.1.13). Catalysed by 7-cyano-7-deazaguanine reductase: queF (RPL_00600).

## Reaction sequence 2 (genes listed for only part of it)
(1) GTP => Formamidopyrimidine nucleoside triphosphate. Reaction R00428 (folE), as in step 1 of reaction sequence 1.
(2) Formamidopyrimidine nucleoside triphosphate => 2,5-Diaminopyrimidine nucleoside triphosphate. Reaction R05046 (folE), as in step 2 of reaction sequence 1.
(3) 2,5-Diaminopyrimidine nucleoside triphosphate => 2,5-Diamino-6-(5'-triphosphoryl-3',4'-trihydroxy-2'-oxopentyl)-amino-4-oxopyrimidine. Reaction R05048 (folE), as in step 3 of reaction sequence 1.
(4) 2,5-Diamino-6-(5'-triphosphoryl-3',4'-trihydroxy-2'-oxopentyl)-amino-4-oxopyrimidine => 7,8-Dihydroneopterin 3'-triphosphate. Reaction R04639 (folE), as in step 4 of reaction sequence 1.
(5) 7,8-Dihydroneopterin 3'-triphosphate => Dihydroneopterin phosphate. Reaction R04638. No gene is listed for this step.
(6) Dihydroneopterin phosphate => 7,8-Dihydroneopterin. Reaction R04621. No gene is listed for this step.
(7) 7,8-Dihydroneopterin => 6-(Hydroxymethyl)-7,8-dihydropterin. Reaction R03504. No gene is listed for this step.
(8) 6-(Hydroxymethyl)-7,8-dihydropterin => 6-Hydroxymethyl-7,8-dihydropterin diphosphate. ATP + 6-(Hydroxymethyl)-7,8-dihydropterin <=> AMP + 6-Hydroxymethyl-7,8-dihydropterin diphosphate (R03503, EC 2.7.6.3). Catalysed by 2-amino-4-hydroxy-6-hydroxymethyldihydropteridine diphosphokinase / dihydropteroate synthase: RPL_00220.
(9) From the product of step 7: 6-(Hydroxymethyl)-7,8-dihydropterin => Dihydropteroate. 6-(Hydroxymethyl)-7,8-dihydropterin + 4-Aminobenzoate <=> Dihydropteroate + H2O (R03066, EC 2.5.1.15). Catalysed by 2-amino-4-hydroxy-6-hydroxymethyldihydropteridine diphosphokinase / dihydropteroate synthase: RPL_00220.
(10) From the product of step 8: 6-Hydroxymethyl-7,8-dihydropterin diphosphate => Dihydropteroate. 6-Hydroxymethyl-7,8-dihydropterin diphosphate + 4-Aminobenzoate <=> Diphosphate + Dihydropteroate (R03067, EC 2.5.1.15). Catalysed by 2-amino-4-hydroxy-6-hydroxymethyldihydropteridine diphosphokinase / dihydropteroate synthase: RPL_00220.
(11) Dihydropteroate => Dihydrofolate. ATP + Dihydropteroate + L-Glutamate <=> ADP + Orthophosphate + Dihydrofolate (R02237, EC 6.3.2.12, 6.3.2.17). Catalysed by dihydrofolate synthase / folylpolyglutamate synthase: RPL_03845.
(12) Dihydrofolate <=> Tetrahydrofolate. Tetrahydrofolate + NAD+ <=> Dihydrofolate + NADH + H+ (R00936, EC 1.5.1.3). Catalysed by dihydrofolate reductase: RPL_00215. Alternatively: Tetrahydrofolate + NADP+ <=> Dihydrofolate + NADPH + H+ (R00939, EC 1.5.1.3). Catalysed by dihydrofolate reductase: RPL_00215.

## Further reactions
* 7,8-Dihydroneopterin 3'-triphosphate => 6-Pyruvoyltetrahydropterin. 7,8-Dihydroneopterin 3'-triphosphate <=> 6-Pyruvoyltetrahydropterin + Triphosphate (R04286, EC 4.2.3.12). Catalysed by 6-pyruvoyltetrahydropterin/6-carboxytetrahydropterin synthase: RPL_01275.
* Dihydrofolate <=> Folate. Dihydrofolate + NAD+ <=> Folate + NADH + H+ (R02235, EC 1.5.1.3). Catalysed by dihydrofolate reductase: RPL_00215.
* Folate => Tetrahydrofolate. Tetrahydrofolate + 2 NAD+ <=> Folate + 2 NADH + 2 H+ (R00937, EC 1.5.1.3). Catalysed by dihydrofolate reductase: RPL_00215.
* Tetrahydrofolate <=> THF-L-glutamate. ATP + Tetrahydrofolate + L-Glutamate <=> ADP + Orthophosphate + THF-L-glutamate (R00942, EC 6.3.2.17). Catalysed by dihydrofolate synthase / folylpolyglutamate synthase: RPL_03845.
* Folate => Tetrahydrofolate. Tetrahydrofolate + 2 NADP+ <=> Folate + 2 NADPH + 2 H+ (R00940, EC 1.5.1.3). Catalysed by dihydrofolate reductase: RPL_00215.
* Dihydrofolate <=> Folate. Dihydrofolate + NADP+ <=> Folate + NADPH + H+ (R02236, EC 1.5.1.3). Catalysed by dihydrofolate reductase: RPL_00215.
* 7,8-Dihydrobiopterin => Tetrahydrobiopterin. Tetrahydrobiopterin + NADP+ <=> 7,8-Dihydrobiopterin + NADPH + H+ (R11765, EC 1.5.1.3). Catalysed by dihydrofolate reductase: RPL_00215.
* THF-polyglutamate <=> THF-polyglutamate. ATP + THF-polyglutamate(n) + L-Glutamate <=> ADP + Orthophosphate + THF-polyglutamate(n+1) (R04241, EC 6.3.2.17). Catalysed by dihydrofolate synthase / folylpolyglutamate synthase: RPL_03845.

This pathway is Folate biosynthesis - Rickettsia rickettsii Colombia.
KEGG pathway rrc00790
Class: Metabolism > Metabolism of cofactors and vitamins

## Modules complete in this genome
* PreQ1 biosynthesis, GTP => 7-Aminomethyl-7-deazaguanine (M00988)
